Path2Models BMID000000140390: Valine, leucine and isoleucine biosynthesis
Organism: Lactobacillus kefiranofaciens (strain ZW3)
7 reactions and 2 genes.
The model assigns no subsystems; reactions are grouped by the KEGG pathway of their KEGG reaction, so a group may be only a fragment of its pathway. Arrows are two-way because the pipeline did not curate directions.

1. L-Valine:pyruvate aminotransferase, EC 2.6.1.66
   3-methyl-2-oxobutanoate + L-alanine zwitterion ⇌ L-valine zwitterion + pyruvate  (intracellular)
   Genes: WANG_0372
   KEGG R01215

2. L-Valine:2-oxoglutarate aminotransferase, EC 2.6.1.42, 2.6.1.6
   3-methyl-2-oxobutanoate + L-glutamate ⇌ L-valine zwitterion + 2-oxoglutarate  (intracellular)
   Genes: WANG_0372 or MetaCyc_GHZJ_405_MONOMER
   KEGG R01214

3. L-Isoleucine:2-oxoglutarate aminotransferase, EC 2.6.1.42, 2.6.1.67
   2-oxoglutarate + L-isoleucine zwitterion ⇌ (S)-3-methyl-2-oxovalerate + L-glutamate  (intracellular)
   Genes: WANG_0372 or MetaCyc_GHZJ_405_MONOMER
   KEGG R02199

4. L-Isoleucine:NAD+ oxidoreductase(deaminating), EC 1.4.1.9
   H2O + L-isoleucine zwitterion + NAD(+) ⇌ H(+) + NADH(2-) + NH4(+) + (S)-3-methyl-2-oxovalerate  (intracellular)
   Genes: WANG_0372
   KEGG R02196

5. L-leucine:NAD+ oxidoreductase (deaminating), EC 1.4.1.9
   H(+) + NADH(2-) + NH4(+) + 4-methyl-2-oxopentanoate ⇌ L-leucine zwitterion + H2O + NAD(+)  (intracellular)
   Genes: WANG_0372
   KEGG R01088

6. L-Leucine:2-oxoglutarate aminotransferase, EC 2.6.1.42, 2.6.1.6, 2.6.1.67
   4-methyl-2-oxopentanoate + L-glutamate ⇌ L-leucine zwitterion + 2-oxoglutarate  (intracellular)
   Genes: WANG_0372 or MetaCyc_GHZJ_405_MONOMER
   KEGG R01090

7. L-Valine:NAD+ oxidoreductase(deaminating), EC 1.4.1.23, 1.4.1.9
   H(+) + NADH(2-) + NH4(+) + 3-methyl-2-oxobutanoate ⇌ L-valine zwitterion + H2O + NAD(+)  (intracellular)
   Genes: WANG_0372
   KEGG R01434

Genes: WANG_0372, MetaCyc_GHZJ_405_MONOMER